SRR9220050.asm1 (Gibbons-Lab/2021_microbiome_course_data): PEP-dependent transporter
Organism: an organism or community that the file does not name
5 reactions and 15 genes.
The model file names no subsystems; reactions are grouped by the subsystem or pathway that their identifiers have in BiGG, VMH, KEGG or MetaCyc, so a group may be only a fragment of its pathway.

1. CELLBpts_2
   Cellobiose [extracellular space] + 2 H+ [cytosol] + Phosphoenolpyruvate [cytosol] -> Cellobiose 6 phosphate C12H21O14P [cytosol] + Pyruvate [cytosol]
   Genes: k141_106_27 or (k141_106_27 and k141_106_28) or (k141_106_26 and k141_121_46 and k141_121_47) or (k141_106_27 and k141_121_45 and k141_121_47)

2. DACHpts
   Diacetylchitobiose [extracellular space] + Phosphoenolpyruvate [cytosol] -> Diacetylchitobiose-6-phosphate [cytosol] + Pyruvate [cytosol]
   Genes: k141_106_28 and k141_121_45 and k141_121_46

3. GLCADpts
   Alpha D-glucose [extracellular space] + Phosphoenolpyruvate [cytosol] -> Alpha-D-glucose 6 phosphate [cytosol] + Pyruvate [cytosol]
   Genes: k141_152_40 or k141_234_44 or (k141_152_40 and k141_189_49) or (k141_189_49 and k141_293_59)

4. D-sorbitol transport via PEP:Pyr PTS (SBTpts)
   Phosphoenolpyruvate [cytosol] + D-Sorbitol [extracellular space] -> Pyruvate [cytosol] + D-Sorbitol 6-phosphate [cytosol]
   Genes: k141_189_48 or (k141_54_42 and k141_54_43) or (k141_54_41 and k141_54_42 and k141_54_43)
   MetaNetX MNXR104290

5. TGTpts
   Phosphoenolpyruvate [cytosol] + Tagatose [extracellular space] -> Pyruvate [cytosol] + D-Tagatose 6-phosphate [cytosol]
   Genes: k141_242_23